# Porphyrin metabolism - Campylobacter fetus subsp. testudinum pet-3
KEGG pathway cfp00860
Organism: Campylobacter fetus subsp. testudinum pet-3 (Prokaryotes > Bacteria > Campylobacterota > Campylobacter)
Derived from the reference map by orthology, which does not show that the pathway is active here.
Class: Metabolism > Metabolism of cofactors and vitamins

[Heme biosynthesis, plants and bacteria, glutamate => heme (module M00121, complete in this genome)]
(1) L-Glutamate => L-Glutamyl-tRNA(Glu). tRNA(Glu) + L-Glutamate + ATP <=> L-Glutamyl-tRNA(Glu) + Diphosphate + AMP (R05578, EC 6.1.1.17). Catalysed by glutamyl-tRNA synthetase: CR44_07705.
(2) L-Glutamyl-tRNA(Glu) => (S)-4-Amino-5-oxopentanoate. L-Glutamyl-tRNA(Glu) + NADPH + H+ <=> (S)-4-Amino-5-oxopentanoate + tRNA(Glu) + NADP+ (R04109, EC 1.2.1.70). Catalysed by glutamyl-tRNA reductase: CR44_03455.
(3) (S)-4-Amino-5-oxopentanoate => 5-Aminolevulinate. 5-Aminolevulinate <=> (S)-4-Amino-5-oxopentanoate (R02272, EC 5.4.3.8). Catalysed by glutamate-1-semialdehyde 2,1-aminomutase: CR44_05865.
(4) 5-Aminolevulinate => Porphobilinogen. 2 5-Aminolevulinate <=> Porphobilinogen + 2 H2O (R00036, EC 4.2.1.24). Catalysed by porphobilinogen synthase: CR44_07775.
(5) Porphobilinogen => Hydroxymethylbilane. 4 Porphobilinogen + H2O <=> Hydroxymethylbilane + 4 Ammonia (R00084, EC 2.5.1.61). Catalysed by hydroxymethylbilane synthase: hemC (CR44_03470).
(6) Hydroxymethylbilane => Uroporphyrinogen III. Hydroxymethylbilane <=> Uroporphyrinogen III + H2O (R03165, EC 4.2.1.75). Catalysed by uroporphyrinogen-III synthase: CR44_06255.
(7) Uroporphyrinogen III => Coproporphyrinogen III. Uroporphyrinogen III <=> Coproporphyrinogen III + 4 CO2 (R03197, EC 4.1.1.37). Catalysed by uroporphyrinogen decarboxylase: CR44_07195.
(8) Coproporphyrinogen III => Protoporphyrinogen IX. Coproporphyrinogen III + 2 S-Adenosyl-L-methionine <=> Protoporphyrinogen IX + 2 CO2 + 2 L-Methionine + 2 5'-Deoxyadenosine (R06895, EC 1.3.98.3). Catalysed by oxygen-independent coproporphyrinogen III oxidase: CR44_07760.
(9) Protoporphyrinogen IX => Protoporphyrin. Protoporphyrinogen IX + 3 Acceptor <=> Protoporphyrin + 3 Reduced acceptor (R12605, EC 1.3.99.-). Catalysed by protoporphyrinogen IX oxidase: CR44_08425.
(10) Protoporphyrin => Heme. Protoporphyrin + Fe2+ <=> Heme + 2 H+ (R00310, EC 4.98.1.1). Catalysed by protoporphyrin/coproporphyrin ferrochelatase: CR44_03520.

[Further reactions]
  Coproporphyrin III => Fe-coproporphyrin III. Fe-coproporphyrin III + 2 H+ <=> Coproporphyrin III + Fe2+ (R11329, EC 4.99.1.9). Catalysed by protoporphyrin/coproporphyrin ferrochelatase: CR44_03520.
  Uroporphyrinogen I => Coproporphyrinogen I. Uroporphyrinogen I <=> Coproporphyrinogen I + 4 CO2 (R04972, EC 4.1.1.37). Catalysed by uroporphyrinogen decarboxylase: CR44_07195.
  Heme => Biliverdin-IX-delta + Fe2+. Heme + 3 Reduced acceptor + 3 Oxygen <=> Biliverdin-IX-delta + CO + Fe2+ + 3 Acceptor + 3 H2O (R11816, EC 1.14.99.58). Catalysed by heme oxygenase (biliverdin-IX-beta and delta-forming): CR44_08645.
  Heme => Biliverdin-IX-beta + Fe2+. Heme + 3 Reduced acceptor + 3 Oxygen <=> Biliverdin-IX-beta + CO + Fe2+ + 3 Acceptor + 3 H2O (R11817, EC 1.14.99.58). Catalysed by heme oxygenase (biliverdin-IX-beta and delta-forming): CR44_08645.

[Modules complete in this genome]
  Heme biosynthesis, plants and bacteria, glutamate => heme (M00121)
